One subsystem of filtered-Reactions.tbl (DriesClose/Validation-PaRMMoSaHN), a genome-scale metabolic model of an organism or community that the file does not name: 32 reactions and 5 genes.

- H2O + NAD -> 2 H+ + AMP + Nicotinamide ribonucleotide in the cytosol. NAD+ phosphohydrolase (EC 3.6.1.23, 3.6.1.9, 3.6.1.19), encoded by NOEMGP_07275 or NOEMGP_09805.
- ATP + 2'-Deoxy-5-hydroxymethylcytidine-5'-diphosphate <-> ADP + 2'-Deoxy-5-hydroxymethylcytidine-5'-triphosphate in the cytosol. ATP:2'-deoxy-5-hydroxymethylcytidine-5'-diphosphate phosphotransferase (EC 2.7.4.6), encoded by NOEMGP_16245.
- ATP + UDP <-> ADP + UTP in the cytosol. ATP:UDP phosphotransferase (EC 2.7.4.6), encoded by NOEMGP_16245.
- H2O + UTP -> 2 H+ + PPi + UMP in the cytosol. Uridine triphosphate pyrophosphohydrolase (EC 3.6.1.23, 3.6.1.9, 3.6.1.19), encoded by NOEMGP_07275 or NOEMGP_09805.
- H2O + FAD -> 2 H+ + AMP + FMN in the cytosol. FAD nucleotidohydrolase (EC 3.6.1.23, 3.6.1.9, 3.6.1.19), encoded by NOEMGP_07275 or NOEMGP_09805.
- H2O + UDP-glucose -> 2 H+ + UMP + Glucose-1-phosphate in the cytosol. UDP-glucose glucophosphohydrolase (EC 3.6.1.23, 3.6.1.9, 3.6.1.19), encoded by NOEMGP_07275 or NOEMGP_09805.
- ATP + GDP <-> ADP + GTP in the cytosol. ATP:GDP phosphotransferase (EC 2.7.4.6), encoded by NOEMGP_16245.
- ATP + NDP <-> ADP + NTP in the cytosol. ATP:nucleoside-diphosphate phosphotransferase (EC 2.7.4.6), encoded by NOEMGP_16245.
- H2O + GTP -> 2 H+ + PPi + GMP in the cytosol. GTP diphosphohydrolase (diphosphate-forming) (EC 3.6.1.23, 3.6.1.9, 3.6.1.19), encoded by NOEMGP_07275 or NOEMGP_09805.
- H2O + 3-phosphoadenylylsulfate -> 2 H+ + Adenosine 3-5-bisphosphate + Sulfate in the cytosol. 3'-phosphoadenylyl-sulfate sulfohydrolase (EC 3.6.1.23, 3.6.1.9, 3.6.1.19), encoded by NOEMGP_07275 or NOEMGP_09805.
- ATP + CDP <-> ADP + CTP in the cytosol. ATP:CDP phosphotransferase (EC 2.7.4.6), encoded by NOEMGP_16245.
- ATP + IDP <-> ADP + ITP in the cytosol. ATP:IDP phosphotransferase (EC 2.7.4.6), encoded by NOEMGP_16245.
- H2O + ITP -> 2 H+ + PPi + IMP in the cytosol. Inosine 5'-triphosphate pyrophosphohydrolase (EC 3.6.1.23, 3.6.1.9, 3.6.1.19), encoded by NOEMGP_07275 or NOEMGP_09805.
- ATP + dTDP <-> ADP + TTP in the cytosol. ATP:dTDP phosphotransferase (EC 2.7.4.6), encoded by NOEMGP_16245.
- H2O + XTP -> 2 H+ + PPi + XMP in the cytosol. XTP pyrophosphohydrolase (EC 3.6.1.23, 3.6.1.9, 3.6.1.19), encoded by NOEMGP_07275 or NOEMGP_09805.
- H2O + Deamido-NAD -> 2 H+ + AMP + Nicotinate ribonucleotide in the cytosol. Deamino-NAD+ nucleotidohydrolase (EC 3.6.1.23, 3.6.1.9, 3.6.1.19), encoded by NOEMGP_07275 or NOEMGP_09805.
- H2O + Dephospho-CoA -> 2 H+ + AMP + Phosphopantetheine in the cytosol. Dephospho-CoA nucleotidohydrolase (EC 3.6.1.23, 3.6.1.9, 3.6.1.19), encoded by NOEMGP_07275 or NOEMGP_09805.
- ATP + dIDP <-> ADP + dITP in the cytosol. ATP:dIDP phosphotransferase (EC 2.7.4.6), encoded by NOEMGP_16245.
- H2O + dITP -> 2 H+ + PPi + dIMP in the cytosol. 2'-Deoxyinosine-5'-triphosphate pyrophosphohydrolase (EC 3.6.1.23, 3.6.1.9, 3.6.1.19), encoded by NOEMGP_07275 or NOEMGP_09805.
- H2O + Dinucleotide -> 2 Mononucleotide in the cytosol. Dinucleotide nucleotidohydrolase (EC 3.6.1.23, 3.6.1.9, 3.6.1.19), encoded by NOEMGP_07275 or NOEMGP_09805.
- H2O + 6-Thioinosine-5'-triphosphate -> H+ + PPi + 6-Thioinosine 5'-monophosphate in the cytosol. inosine triphosphate pyrophosphatase (EC 3.6.1.23, 3.6.1.9, 3.6.1.19), encoded by NOEMGP_07275 or NOEMGP_09805.
- ATP + dADP <-> ADP + dATP in the cytosol. ATP:dADP phosphotransferase (EC 2.7.4.6), encoded by NOEMGP_16245.
- H2O + dGTP -> 2 H+ + PPi + dGMP in the cytosol. 2'-Deoxyguanosine 5'-triphosphate diphosphohydrolase (EC 3.6.1.23, 3.6.1.9, 3.6.1.19), encoded by NOEMGP_07275 or NOEMGP_09805.
- ATP + dGDP <-> ADP + dGTP in the cytosol. ATP:dGDP phosphotransferase (EC 2.7.4.6), encoded by NOEMGP_16245.
- H2O + dUTP -> 2 H+ + PPi + dUMP in the cytosol. dUTP nucleotidohydrolase (EC 3.6.1.23, 3.6.1.9, 3.6.1.19), encoded by NOEMGP_07275 or NOEMGP_09805.
- ATP + dCDP <-> ADP + dCTP in the cytosol. ATP:dCDP phosphotransferase (EC 2.7.4.6), encoded by NOEMGP_16245.
- ATP + dUDP <-> ADP + dUTP in the cytosol. ATP:dUDP phosphotransferase (EC 2.7.4.6), encoded by NOEMGP_16245.
- ADP + trdrd -> H2O + dADP + trdox in the cytosol. 2'-Deoxyadenosine 5'-diphosphate:oxidized-thioredoxin 2'-oxidoreductase (EC 1.17.4.1), encoded by NOEMGP_02155 and NOEMGP_02160.
- H2O + trdox + 2'-Deoxyribonucleoside diphosphate <-> trdrd + Ribonucleoside diphosphate in the cytosol. 2'-Deoxyribonucleoside diphosphate:oxidized-thioredoxin 2'-oxidoreductase (EC 1.17.4.1), encoded by NOEMGP_02155 and NOEMGP_02160.
- GDP + trdrd -> H2O + dGDP + trdox in the cytosol. 2'-Deoxyguanosine 5'-diphosphate:oxidized-thioredoxin 2'-oxidoreductase (EC 1.17.4.1), encoded by NOEMGP_02155 and NOEMGP_02160.
- UDP + trdrd -> H2O + dUDP + trdox in the cytosol. 2'-Deoxyuridine 5'-diphosphate:oxidized-thioredoxin 2'-oxidoreductase (EC 1.17.4.1), encoded by NOEMGP_02155 and NOEMGP_02160.
- CDP + trdrd -> H2O + dCDP + trdox in the cytosol. 2'-Deoxycytidine diphosphate:oxidized-thioredoxin 2'-oxidoreductase (EC 1.17.4.1), encoded by NOEMGP_02155 and NOEMGP_02160.

Subsystem: pyrimidine deoxyribonucleotides de novo biosynthesis I